5'-deoxyadenosine degradation II in an organism or community that the file does not name
Subsystem of Oscillatoria-nigro-viridis (paromita98/RECONSTRUCTION-OF-GENOME-SCALE-METABOLIC-MODEL), a genome-scale metabolic model of an organism or community that the file does not name. It holds 3 reactions and 1 gene.

1. 5-Methylthio-5-deoxy-D-ribose-1-phosphate ketol-isomerase (rxn03057_c0), EC 5.3.1.23
   methylthioribose-1-phosphate <=> methylthioribulose-1-phosphate  (cytosol)
   Genes: NC_019729_1_1011361_1010303
   KEGG R04420; MetaNetX MNXR101759

2. S-methyl-5-thioribose-1-phosphate isomerase (rxn39251_c0), EC 5.3.1.23
   5-Deoxyribose-1-phosphate <=> 5-deoxy-D-ribulose-1-phosphate-c0  (cytosol)
   Genes: NC_019729_1_1011361_1010303

3. 5-deoxyribulose-1-phosphate aldolase (rxn39252_c0), EC 4.1.2.62
   5-deoxy-D-ribulose-1-phosphate-c0 <=> Acetaldehyde + Glycerone-phosphate  (cytosol)